D-Glutamine and D-glutamate metabolism in Gardnerella vaginalis 1500E
Subsystem of 698957.3 (emmamglass/Gardnerella_Pangenome), a genome-scale metabolic model of Gardnerella vaginalis 1500E. It holds 3 reactions and 3 genes.
The model file names no subsystems; reactions are grouped by the subsystem or pathway that their identifiers have in BiGG, VMH, KEGG or MetaCyc, so a group may be only a fragment of its pathway.
Identifiers like gva:HMPREF0424_1100 are KEGG genes, often of other species, which seem to stand in for this genome's matching genes.

reaction | equation | compartment | EC | gene rule | PMID
UDP-N-acetylmuramate:L-alanine ligase (ADP-forming) | ATP + L-Alanine + UDP-MurNAc → ADP + Phosphate + H+ + UDP-N-acetylmuramoyl-L-alanine | cytosol | 6.3.2.8 | gva:HMPREF0424_1100 | -
UDP-N-acetylmuramoyl-L-alanine:D-glutamate ligase(ADP-forming) | UDP-N-acetylmuramoyl-L-alanine + D-Glutamate + ATP → UDP-N-acetylmuramoyl-L-alanyl-D-glutamate + ADP + Phosphate + H+ | cytosol | 6.3.2.9 | gva:HMPREF0424_1103 | -
Glutamate Racemase | L-Glutamate ⇌ D-Glutamate | cytosol | 5.1.1.3 | gva:HMPREF0424_0440 | -